One subsystem of Path2Models BMID000000142481, a genome-scale metabolic model of Listeria monocytogenes N53-1: 1 reaction and 4 genes.
The model assigns no subsystems; reactions are grouped by the KEGG pathway of their KEGG reaction, so a group may be only a fragment of its pathway. Arrows are two-way because the pipeline did not curate directions.

- H(+) + malonyl-CoA(5-) + ADP + phosphate <-> acetyl-CoA(4-) + ATP + bicarbonate in the intracellular. Acetyl-CoA:carbon-dioxide ligase (ADP-forming) (EC 6.4.1.2), encoded by BN419_1589 or BN419_1590 or BN419_1839 or BN419_1841.

Genes: BN419_1589, BN419_1590, BN419_1839, BN419_1841

Subsystem: Tetracycline biosynthesis